Exchange/demand reaction in Enterococcus faecalis TX0043
Subsystem of AGORA2 Enterococcus faecalis TX0043, a genome-scale metabolic model of Enterococcus faecalis TX0043, version 2.01. It holds 188 reactions and 131 genes.

1. Demand for ATP, Cytosolic
   ATP + H2O -> ADP + H+ + phosphate  (cytosol)

2. DNA replication
   -> DNA replication  (cytosol)
   Genes: HMPREF9503_RS10345 and (HMPREF9503_RS10755 or WP_002357626.1) and HMPREF9503_RS10695 and HMPREF9503_RS14785 and HMPREF9503_RS13670 and HMPREF9503_RS12360 and (HMPREF9503_RS14790 or WP_002356013.1) and unknown gene and HMPREF9503_RS10340 and HMPREF9503_RS06550 and HMPREF9503_RS06135 and unknown gene and HMPREF9503_RS13580 and (WP_002357644.1 or HMPREF9503_RS10835) and (HMPREF9503_RS14770 or WP_002359210.1) and HMPREF9503_RS16505 and HMPREF9503_RS10750 and (HMPREF9503_RS03985 or WP_002364599.1 or WP_002381634.1 or HMPREF9503_RS14755) and (HMPREF9503_RS14765 or WP_002361457.1) and (HMPREF9503_RS11760 or HMPREF9503_RS13950) and HMPREF9503_RS16400 and HMPREF9503_RS06555 and (WP_002381874.1 or HMPREF9503_RS10185)

3. Protein biosynthesis
   -> Protein biosynthesis  (cytosol)
   Genes: (HMPREF9503_RS09760 or HMPREF9503_RS07005) and HMPREF9503_RS16965 and HMPREF9503_RS14590 and HMPREF9503_RS08280 and HMPREF9503_RS06530 and HMPREF9503_RS08890 and (HMPREF9503_RS13240 or HMPREF9503_RS11945) and HMPREF9503_RS15815 and HMPREF9503_RS14105 and HMPREF9503_RS13375 and HMPREF9503_RS08970 and HMPREF9503_RS12185 and HMPREF9503_RS07190 and HMPREF9503_RS07855 and HMPREF9503_RS14175 and (WP_002398711.1 or HMPREF9503_RS09200) and HMPREF9503_RS14795 and HMPREF9503_RS08935 and HMPREF9503_RS14395 and HMPREF9503_RS08920 and (HMPREF9503_RS16830 or HMPREF9503_RS03285 or HMPREF9503_RS08990) and HMPREF9503_RS08950 and HMPREF9503_RS08945 and HMPREF9503_RS14100 and HMPREF9503_RS12180 and HMPREF9503_RS16960 and HMPREF9503_RS14740 and HMPREF9503_RS08985 and HMPREF9503_RS16280 and HMPREF9503_RS14405 and HMPREF9503_RS13365 and unknown gene and HMPREF9503_RS07465 and HMPREF9503_RS08980 and HMPREF9503_RS07460 and HMPREF9503_RS09000 and HMPREF9503_RS14580 and HMPREF9503_RS08995 and HMPREF9503_RS0103115 and HMPREF9503_RS09015 and HMPREF9503_RS05360 and HMPREF9503_RS08965 and HMPREF9503_RS16255 and HMPREF9503_RS09040 and HMPREF9503_RS08955 and HMPREF9503_RS08975 and HMPREF9503_RS09050 and HMPREF9503_RS08930 and (WP_002381083.1 or HMPREF9503_RS16495) and HMPREF9503_RS05935 and (HMPREF9503_RS03280 or HMPREF9503_RS13690 or HMPREF9503_RS06155) and (HMPREF9503_RS08580 or HMPREF9503_RS15000) and HMPREF9503_RS05030 and HMPREF9503_RS08940 and HMPREF9503_RS09010 and HMPREF9503_RS08960 and HMPREF9503_RS05035 and (HMPREF9503_RS13435 or HMPREF9503_RS16835 or HMPREF9503_RS07865 or HMPREF9503_RS03270) and HMPREF9503_RS12155 and HMPREF9503_RS11215 and HMPREF9503_RS0103120 and HMPREF9503_RS06540 and HMPREF9503_RS14750 and HMPREF9503_RS08895 and HMPREF9503_RS16460 and HMPREF9503_RS14760 and HMPREF9503_RS06535 and HMPREF9503_RS12025 and HMPREF9503_RS08925 and HMPREF9503_RS09060 and HMPREF9503_RS09975 and HMPREF9503_RS09225 and HMPREF9503_RS12470 and HMPREF9503_RS09020 and HMPREF9503_RS09045 and HMPREF9503_RS13370 and HMPREF9503_RS09005

4. RNA transcription
   -> RNA transcription  (cytosol)
   Genes: HMPREF9503_RS16990 and unknown gene and (WP_002356011.1 or HMPREF9503_RS14800) and HMPREF9503_RS16405 and HMPREF9503_RS10660 and HMPREF9503_RS09055 and HMPREF9503_RS03580 and HMPREF9503_RS10830 and HMPREF9503_RS03585 and HMPREF9503_RS16995 and unknown gene and HMPREF9503_RS05355 and HMPREF9503_RS11805

Boundary reactions, cytosol, leaves the system: 2-(Hydroxymethyl)phenol; 4-Hydroxy-benzyl alcohol; 5-deoxyribose; 5-Methylthio-D-ribose; glycolaldehyde; Hydroquinone; Sodium; teichuronic acid (GlcA + GalNac, 45 repeating unit).

Boundary reactions, cytosol, both ways: 4,5-dihydroxy-2,3-pentanedione; Produced biomass; Peptidoglycan polymer (n-1 subunits).

Boundary reactions, extracellular space, both ways: 1,5-Diaminopentane; 2-Oxobutanoate; L-dopa; 4-Aminobenzoate; 4-Amino-5-hydroxymethyl-2-methylpyrimidine; 5-Fluorouracil; 5-Methyltetrahydrofolate; 7-Aminoclonazepam; chenodeoxycholate; Acetate; Acetaldehyde; N-acetyl-D-glucosamine; (R)-Acetoin; Adenine; Adenosine; Adenosylcobalamin; L-alanine; L-alanyl-L-aspartate; L-alanyl-L-glutamine; L-alanyl-L-glutamate; L-alanylglycine; L-alanyl-L-histidine; L-alanyl-L-leucine; L-alanyl-L-threonine; Allantoin; 7-Amino Nitrozepam; L-arabinose; Arbutin; L-arginine; Arsenobetaine; L-asparagine; L-aspartate; Biotin; calcium(2+); Cob(I)alamin; Cob(II)alamin; Cadmium; cellobiose; L-cysteinylglycine; Chloramphenicol; Choline; Cholate; Choline sulfate; Citrate; Chloride; Carbon dioxide; Co2+; L-Carnitine; cytosine; crotonobetaine; Cu2+; L-cysteine; Clonazepam; deoxycholic acid; Gemcitabine; 2,2-Difluorodeoxyuridine; glycochenodeoxycholate; Dopamine; 2-deoxy-D-ribose; Ethanolamine; Ethanol; 5-Fluorocytosine; Fe2+; Fe3+; Ferrichrome; Folate; Formate; D-Fructose; D-Galactose; galactitol; D-Glucosamine; gamma-butyrobetaine; glycocholate; D-glucose; D-gluconate; L-glutamine; L-glutamate; Glycine; Glycyl-L-asparagine; Glycyl-L-aspartate; glycine betaine; Glycerol; Gly-Cys; Glycyl-L-glutamine; Glycyl-L-glutamate; Glycylleucine; Glycyl-L-methionine; Glycylphenylalanine; Glycylproline; Glycyl-L-tyrosine; Guanine; proton; Water; Hydrogen sulfide; Hg2+; L-histidine; Hypoxanthine; L-isoleucine; potassium; Kestose (2 fru, 1 glc inulin-type fructo-oligosaccharide); Kestopentaose (4 fru, 1 glc inulin-type fructo-oligosaccharide); Kestotetraose (3 fru, 1 glc inulin-type fructo-oligosaccharide); L-lactate; Lactulose; Lactose; L-leucine; L-lysine; L-malate; Maltose; Maltohexaose; maltotriose; D-Mannose; D-Methionine; L-methionine; L-methionyl-L-alanine; L-methionine-R-sulfoxide; L-Methionine Sulfoxide; magnesium; Mn2+; D-Mannitol; Menaquinone 7; Menaquinone 8; Sodium; Nicotinate; Nitrosochloramphenicol; Ammonium; NMN; Nitrite; Nitrate; Nitrazepam, Benzalin, Neozepam; O2; Ornithine; Lead; L-phenylalanine; Protoheme; hydrogenphosphate; (R)-Pantothenate; Diphosphate; L-proline; Putrescine; Pyridoxamine; Pyridoxal; Pyridoxine; Pyruvate; Ubiquinone-8; R406; R788 (Fostamatinib); D-ribose; Riboflavin; Salicin.

Boundary reactions, extracellular space, both ways: D-glucitol; L-serine; sulfate; Spermidine; Succinate; Sucrose; Taurine; taurocholate; taurochenodeoxycholate; Taurodeoxycholic acid; 5,6,7,8-Tetrahydrofolate; Thiamin; L-threonine; trimethylamine; Trimethylamine N-oxide; Trehalose; L-tryptophan; Tyramine; L-tyrosine; uracil; L-valine; Xanthine; Zinc.